Organism: Homo sapiens
Category: Metabolic

Reactions:
1. NADH + Dihydroxyacetone phosphate + Hydrogen Ion => NAD + Glycerol 3-phosphate; catalysed by Glycerol-3-phosphate dehydrogenase [NAD(+)], cytoplasmic (GPD1)
2. Isoeicosanoyl-CoA + Glycerol 3-phosphate => Coenzyme A + LPA(i-20:0/0:0); catalysed by Glycerol-3-phosphate acyltransferase 1, mitochondrial (GPAM)
3. LPA(i-20:0/0:0) + Decanoyl-CoA => Coenzyme A + PA(i-20:0/10:0); catalysed by 1-acyl-sn-glycerol-3-phosphate acyltransferase alpha (AGPAT1)
4. Water + PA(i-20:0/10:0) => DG(i-20:0/10:0/0:0) + Phosphate; catalysed by Phosphatidate phosphatase LPIN1 (LPIN1)
5. DG(i-20:0/10:0/0:0) + Docosanoyl-CoA => Coenzyme A + TG(i-20:0/10:0/22:0); catalysed by Diacylglycerol O-acyltransferase 1 (DGAT1)

Linked pathways:
Glycolysis via Dihydroxyacetone phosphate

Proteins:
Glycerol-3-phosphate acyltransferase 1, mitochondrial (GPAM, Q9HCL2); Glycerol-3-phosphate dehydrogenase [NAD(+)], cytoplasmic (GPD1, P21695); 1-acyl-sn-glycerol-3-phosphate acyltransferase alpha (AGPAT1, Q99943); Diacylglycerol O-acyltransferase 1 (DGAT1, O75907); Phosphatidate phosphatase LPIN1 (LPIN1, Q14693)

Metabolites:
Coenzyme A; DG(i-20:0/10:0/0:0); Decanoyl-CoA; Dihydroxyacetone phosphate; Docosanoyl-CoA; Glycerol 3-phosphate; Hydrogen Ion; Isoeicosanoyl-CoA; LPA(i-20:0/0:0); NAD; NADH; PA(i-20:0/10:0); Phosphate; TG(i-20:0/10:0/22:0); Water

Summary:
A triglyceride (TG, triacylglycerol, TAG, or triacylglyceride) is an ester derived from glycerol and three fatty acids. Triglycerides are the main constituents of body fat in humans and other animals, as well as vegetable fat. They are also present in the blood to enable the bidirectional transference of adipose fat and blood glucose from the liver, and are a major component of human skin oils. (Wikipedia) De novo biosynthesis of triglycerides is also known as the phosphatidic acid pathway, and it is mainly associated with the liver and adipose tissue. All membrane-localized enzymes are coloured dark green in the image. First, dihydroxyacetone phosphate (or glycerone phosphate) from glycolysis is used by the cytosolic enzyme glycerol-3-phosphate dehydrogenase [NAD(+)] to synthesize sn-glycerol 3-phosphate. Second, the mitochondrial outer membrane enzyme glycerol-3-phosphate acyltransferase esterifies an acyl-group to the sn-1 position of sn-glycerol 3-phosphate to form 1-acyl-sn-glycerol 3-phosphate (lysophosphatidic acid or LPA). The next three steps are localized to the endoplasmic reticulum membrane. The enzyme 1-acyl-sn-glycerol-3-phosphate acyltransferase converts LPA into phosphatidic acid (1,2-diacyl-sn-glycerol 3-phosphate) by esterifying an acyl-group to the sn-2 position of the glycerol backbone. Next, magnesium-dependent phosphatidate phosphatase catalyzes the conversion of phosphatidic acid into diacylglycerol. Last, the enzyme diacylglycerol O-acyltransferase synthesizes triacylglycerol from diacylglycerol and a fatty acyl-CoA.

References:
PMID 18238778, PMID 21873652, PMID 16214399, PMID 8944226, PMID 24549054, PMID 7772607, PMID 14702039, PMID 17974005

Pathway: De Novo Triacylglycerol Biosynthesis TG(i-20:0/10:0/22:0) (SMP0039848, PW040752)